Cysteine Metabolism in Mycobacterium tuberculosis H37Rv
Subsystem of iNJ661_biomass9_plus_vitamins_0.052 (SBRG/MetPath), a genome-scale metabolic model of Mycobacterium tuberculosis H37Rv. It holds 5 reactions and 7 genes.

reaction | equation | compartment | EC | gene rule | PMID
serine O acetyltransferase | Acetyl CoA + L Serine ⇌ O Acetyl L serine + Coenzyme A | cytosol | 2.3.1.30 | cysE | -
cysteine synthase | O Acetyl L serine + Hydrogen sulfide → Acetate + L Cysteine + H | cytosol | 2.5.1.47, 2.5.1.65 | cysK2 or cysM or cysK1 | -
O succinylhomoserine lyase reversible | L Cysteine + O Succinyl L homoserine ⇌ L Cystathionine + H + Succinate | cytosol | 4.2.99.9 | metZ and metB | -
O succinylhomoserine lyase elimination reversible | H2O + O Succinyl L homoserine ⇌ 2 Oxobutanoate + H + Ammonium + Succinate | cytosol | 4.2.99.9 | metZ and metB | -
L serine deaminase | L Serine → Ammonium + Pyruvate | cytosol | 4.3.1.17 | sdaA | -